One subsystem of SRR9275469.asm1 (Gibbons-Lab/2021_microbiome_course_data), a genome-scale metabolic model of an organism or community that the file does not name: 4 reactions and 6 genes.
The model file names no subsystems; reactions are grouped by the subsystem or pathway that their identifiers have in BiGG, VMH, KEGG or MetaCyc, so a group may be only a fragment of its pathway.

reaction | equation | compartment | EC | gene rule | PMID
Acyl CoA dehydrogenase  decanoyl CoA | Decanoyl CoA + Nicotinamide adenine dinucleotide ⇌ Trans-Dec-2-enoyl-CoA + H+ + Nicotinamide adenine dinucleotide - reduced | cytosol | 1.3.99.3 | k141_32_59 | -
Acyl CoA dehydrogenase  dodecanoyl CoA | Dodecanoyl CoA n C120CoA + Nicotinamide adenine dinucleotide ⇌ H+ + Nicotinamide adenine dinucleotide - reduced + Trans Dodec 2 enoyl CoA | cytosol | - | k141_32_59 | -
Acyl-CoA dehydrogenase (hexadecanoyl-CoA) | Nicotinamide adenine dinucleotide + Palmitoyl-CoA (n-C16:0CoA) ⇌ H+ + Trans-Hexadec-2-enoyl-CoA + Nicotinamide adenine dinucleotide - reduced | cytosol | - | k141_32_59 | -
B-ketoacyl synthetase (n-C14:0) | Acetyl-CoA + 17 H+ + 6 Malonyl CoA + 12 Nicotinamide adenine dinucleotide phosphate - reduced → 6 CO2 + 7 Coenzyme A + 5 H2O + 12 Nicotinamide adenine dinucleotide phosphate + Tetradecanoate (n-C14:0) | cytosol | 2.3.1.41 | (k141_15_8 and k141_20_37 and k141_58_142 and k141_78_34) or (k141_15_8 and k141_20_37 and k141_55_205 and k141_58_142 and k141_78_34) | -

Genes: k141_32_59, k141_15_8, k141_20_37, k141_58_142, k141_78_34, k141_55_205

Subsystem: Lipids